superpathway of chorismate metabolism in Lacticaseibacillus casei
Subsystem of Lactobacillus casei strain N87 (Tjmoutinho/Lactobacillus), a genome-scale metabolic model of Lacticaseibacillus casei. It holds 3 reactions and 1 gene.
The model file names no subsystems; reactions are grouped by the subsystem or pathway that their identifiers have in BiGG, VMH, KEGG or MetaCyc, so a group may be only a fragment of its pathway.

1. GTP 7,8-8,9-dihydrolase, EC 3.5.4.16
   H2O + GTP → Formate + H+ + 7,8-Dihydroneopterin 3'-triphosphate  (cytosol)
   Genes: 1582__SBML_DOT.SBML_DOT__peg_._2089

2. 1,4-dihydroxy-2-naphthoate octaprenyltransferase, EC 2.5.1.74
   1-4-Dihydroxy-2-naphthoate + Farnesylfarnesylgeraniol → CO2 + PPi + 2-Demethylmenaquinol 8  (cytosol)

3. S-adenosylmethione:2-demthylmenaquinole methyltransferase (menaquinone 8), EC 2.1.1.163
   S-Adenosyl-L-methionine + 2-Demethylmenaquinol 8 → S-Adenosyl-homocysteine + H+ + Menaquinol 8  (cytosol)